Fatty acid metabolism - Corynebacterium ureicelerivorans
KEGG pathway cuv01212
Organism: Corynebacterium ureicelerivorans (Prokaryotes > Bacteria > Actinomycetota > Corynebacterium)
Projected from a reference pathway through KEGG orthologs, so not all of it need apply to this organism.
Class: Pathway map

Reactions:
- 3-Oxohexanoyl-CoA <=> Butanoyl-CoA + Acetyl-CoA. Acetyl-CoA + Butanoyl-CoA <=> CoA + 3-Oxohexanoyl-CoA (R01177, EC 2.3.1.9). Catalysed by acetyl-CoA C-acetyltransferase: CUREI_03295.
- Acetoacetyl-CoA <=> Acetyl-CoA. 2 Acetyl-CoA <=> CoA + Acetoacetyl-CoA (R00238, EC 2.3.1.9). Catalysed by acetyl-CoA C-acetyltransferase: CUREI_03295.
- Acetyl-CoA => Malonyl-CoA. ATP + Acetyl-CoA + HCO3- <=> ADP + Orthophosphate + Malonyl-CoA (R00742, EC 6.4.1.2). Catalysed by acetyl-CoA carboxylase, biotin carboxylase subunit: CUREI_02840; acetyl-CoA carboxylase biotin carboxyl carrier protein: CUREI_02835; acetyl-CoA/propionyl-CoA/long-chain acyl-CoA carboxylase, biotin carboxylase, biotin carboxyl carrier protein: CUREI_02245, CUREI_03890.
- Hexadecanoic acid => Palmitoyl-CoA. ATP + Hexadecanoic acid + CoA <=> AMP + Palmitoyl-CoA + Diphosphate (R01280, EC 6.2.1.3). Catalysed by long-chain-fatty-acid---CoA ligase: CUREI_00990, CUREI_00995, CUREI_08645.

Modules complete in this genome:
- beta-Oxidation, acyl-CoA synthesis (M00086)
